Sulfur relay system - Anaplasma marginale St. Maries
KEGG pathway ama04122
Organism: Anaplasma marginale St. Maries (Prokaryotes > Bacteria > Alphaproteobacteria > Anaplasma)
The steps and any description are KEGG's general ones. This genome's genes are matched to them by orthology.
Class: Genetic Information Processing > Folding, sorting and degradation

Genes
  trmU (AM335): tRNA-uridine 2-sulfurtransferase [K00566; EC 2.8.1.13]
  AM035: sulfur carrier protein [K03154]
  iscS (AM655): cysteine desulfurase [K04487; EC 2.8.1.7]
  AM656: cysteine desulfurase [K04487; EC 2.8.1.7]
